ScoHomology (Salb-GEM): Cofactor and Prosthetic Group Biosynthesis
Organism: Streptomyces albus J1074
117 reactions and 119 genes.
The model file names no subsystems; reactions are grouped by the subsystem or pathway that their identifiers have in BiGG, VMH, KEGG or MetaCyc, so a group may be only a fragment of its pathway.

1. 4-amino-4-deoxychorismate synthase, EC 2.6.1.85
   chorismate + L-Glutamine <=> 4-amino-4-deoxychorismate + L-Glutamate  (cytoplasm)
   Genes: AGI91619.1 or AGI89379.1
   Note: Included by getModelFromHomology

2. 4-aminobenzoate synthase, EC 4.1.3.38
   4-amino-4-deoxychorismate => 4-Aminobenzoate + H+ + Pyruvate  (cytoplasm)
   Genes: AGI91620.1
   Note: Included by getModelFromHomology

3. dihydropteroate synthase, EC 2.5.1.15
   4-Aminobenzoate + 6-hydroxymethyl-dihydropterin pyrophosphate => Dihydropteroate + Diphosphate  (cytoplasm)
   Genes: AGI89778.1 or AGI88049.1
   Note: Included by getModelFromHomology

4. dihydrofolate synthase, EC 6.3.2.12, 6.3.2.17
   ATP + Dihydropteroate + L-Glutamate => ADP + 7,8-Dihydrofolate + H+ + Phosphate  (cytoplasm)
   Genes: AGI90659.1
   Note: Included by getModelFromHomology

5. D-alanine transaminase
   D-Alanine + Pyridoxal 5'-phosphate <=> Pyridoxamine 5'-phosphate + Pyruvate  (cytoplasm)
   Genes: AGI86496.1 or AGI87750.1 or AGI87750.1 or AGI87750.1
   Note: Included by getModelFromHomology

6. pyridoxamine 5'-phosphate oxidase, EC 1.4.3.5
   H2O + O2 + Pyridoxamine 5'-phosphate => Hydrogen peroxide + Ammonium + Pyridoxal 5'-phosphate  (cytoplasm)
   Genes: AGI88639.1 or AGI88611.1
   Note: Included by getModelFromHomology

7. alanine transaminase
   L-Alanine + Pyridoxal 5'-phosphate => Pyridoxamine 5'-phosphate + Pyruvate  (cytoplasm)
   Genes: AGI86496.1 or AGI87750.1 or AGI87750.1 or AGI87750.1
   Note: Included by getModelFromHomology

8. 1-deoxy-D-xylulose 5-phosphate synthase, EC 2.2.1.7
   Glyceraldehyde 3-phosphate + H+ + Pyruvate => CO2 + 1-deoxy-D-xylulose 5-phosphate  (cytoplasm)
   Genes: AGI87171.1 or AGI87171.1
   Note: Included by getModelFromHomology

9. 1-deoxy-D-xylulose reductoisomerase, EC 1.1.1.267
   1-deoxy-D-xylulose 5-phosphate + H+ + NADPH <=> 2-C-methyl-D-erythritol 4-phosphate + NADP+  (cytoplasm)
   Genes: AGI87558.1
   Note: Included by getModelFromHomology

10. 2-C-methyl-D-erythritol 4-phosphate cytidylyltransferase, EC 2.7.7.60
   2-C-methyl-D-erythritol 4-phosphate + CTP + H+ <=> 4-(cytidine 5'-diphospho)-2-C-methyl-D-erythritol + Diphosphate  (cytoplasm)
   Genes: AGI88936.1
   Note: Included by getModelFromHomology

11. 4-(cytidine 5'-diphospho)-2-C-methyl-D-erythritol kinase, EC 2.7.1.148
   4-(cytidine 5'-diphospho)-2-C-methyl-D-erythritol + ATP <=> 2-phospho-4-(cytidine 5'-diphospho)-2-C-methyl-D-erythritol + ADP + H+  (cytoplasm)
   Genes: AGI88462.1
   Note: Included by getModelFromHomology

12. Glutamyl-tRNA synthetase, EC 6.1.1.17
   ATP + L-Glutamate + tRNA (Glu) => AMP + L-Glutamyl-tRNA(Glu) + Diphosphate  (cytoplasm)
   Genes: AGI87654.1 or AGI87725.1
   Note: Included by getModelFromHomology

13. glutamyl-tRNA reductase, EC 1.2.1.70
   L-Glutamyl-tRNA(Glu) + H+ + NADPH => L-Glutamate 1-semialdehyde + NADP+ + tRNA (Glu)  (cytoplasm)
   Genes: AGI89870.1
   Note: Included by getModelFromHomology

14. glutamate-1-semialdehyde aminotransferase, EC 5.4.3.8
   L-Glutamate 1-semialdehyde <=> 5-Amino-4-oxopentanoate  (cytoplasm)
   Genes: AGI89894.1
   Note: Included by getModelFromHomology

15. porphobilinogen synthase, EC 4.2.1.24
   2 5-Amino-4-oxopentanoate => 2 H2O + H+ + Porphobilinogen  (cytoplasm)
   Genes: AGI89873.1
   Note: Included by getModelFromHomology

16. hydroxymethylbilane synthase, EC 2.5.1.61
   H2O + 4 Porphobilinogen => Hydroxymethylbilane + 4 Ammonium  (cytoplasm)
   Genes: AGI89871.1
   Note: Included by getModelFromHomology

17. uroporphyrinogen-III synthase, EC 4.2.1.75
   Hydroxymethylbilane => H2O + Uroporphyrinogen III  (cytoplasm)
   Genes: AGI88230.1 or AGI89872.1
   Note: Included by getModelFromHomology

18. uroporphyrinogen methyltransferase, EC 2.1.1.107
   2 S-Adenosyl-L-methionine + Uroporphyrinogen III => 2 S-Adenosyl-L-homocysteine + dihydrosirohydrochlorin + H+  (cytoplasm)
   Genes: AGI91611.1 or AGI89872.1
   Note: Included by getModelFromHomology

19. sirohydrochlorin dehydrogenase (NAD), EC 1.3.1.76
   dihydrosirohydrochlorin + NAD+ => H+ + NADH + sirohydrochlorin  (cytoplasm)
   Genes: AGI91611.1
   Note: Included by getModelFromHomology

20. sirohydrochlorin ferrochelatase, EC 4.99.1.4
   Fe2+ + sirohydrochlorin => 3 H+ + Siroheme  (cytoplasm)
   Genes: AGI91611.1
   Note: Included by getModelFromHomology

21. uroporphyrinogen decarboxylase (uroporphyrinogen III), EC 4.1.1.37
   4 H+ + Uroporphyrinogen III => 4 CO2 + Coproporphyrinogen III  (cytoplasm)
   Genes: AGI87161.1
   Note: Included by getModelFromHomology

22. Oxygen Independent coproporphyrinogen-III oxidase, EC 1.3.99.22
   2 S-Adenosyl-L-methionine + Coproporphyrinogen III => 2 CO2 + 2 5'-Deoxyadenosine + 2 L-Methionine + Protoporphyrinogen IX  (cytoplasm)
   Genes: AGI90704.1
   Note: Included by getModelFromHomology

23. protoporphyrinogen oxidase (aerobic), EC 1.3.3.4
   1.5 O2 + Protoporphyrinogen IX => 3 H2O + Protoporphyrin  (cytoplasm)
   Genes: AGI87158.1
   Note: Included by getModelFromHomology

24. Ferrochelatase, EC 4.99.1.1
   Fe2+ + Protoporphyrin => 2 H+ + Protoheme  (cytoplasm)
   Genes: AGI87412.1
   Note: Included by getModelFromHomology

25. Heme O synthase, EC 2.5.1.141
   Farnesyl diphosphate + H2O + Protoheme => Heme O + Diphosphate  (cytoplasm)
   Genes: AGI91251.1
   Note: Included by getModelFromHomology

26. Heme A synthase, EC 1.3
   H2O + Heme O => 4 H+ + Heme A  (cytoplasm)
   Genes: AGI91254.1
   Note: Included by getModelFromHomology

27. O-Phospho-4-hydroxy-L-threonine:2-oxoglutarate aminotransferase, EC 2.6.1.52
   L-Glutamate + 2-Oxo-3-hydroxy-4-phosphobutanoate <=> 2-Oxoglutarate + O-Phospho-4-hydroxy-L-threonine  (cytoplasm)
   Genes: AGI88662.1
   Note: Included by getModelFromHomology

28. 4-Hydroxy-L-threonine synthase, EC 4.2.3.1
   H2O + O-Phospho-4-hydroxy-L-threonine => 4-Hydroxy-L-threonine + Phosphate  (cytoplasm)
   Genes: AGI88768.1 or AGI87867.1
   Note: Included by getModelFromHomology

29. adenosylcobyric acid synthase (glutamine-hydrolysing), EC 6.3.5.10
   Adenosyl cobyrinate diamide + 4 ATP + 4 L-Glutamine + 4 H2O => adenosyl-cobyric acid + 4 ADP + 4 L-Glutamate + 4 H+ + 4 Phosphate  (cytoplasm)
   Genes: AGI91293.1
   Note: Included by getModelFromHomology

30. Adenosyl cobinamide kinase, EC 2.7.1.156
   Adenosyl cobinamide + ATP => Adenosyl cobinamide phosphate + ADP + H+  (cytoplasm)
   Genes: AGI91030.1
   Note: Included by getModelFromHomology

31. Adenosyl cobinamide phosphate guanyltransferase, EC 2.7.7.62
   Adenosyl cobinamide phosphate + GTP + H+ => Adenosine-GDP-cobinamide + Diphosphate  (cytoplasm)
   Genes: AGI91030.1
   Note: Included by getModelFromHomology

32. Adenosylcobalamin 5'-phosphate synthase, EC 2.7.8.26
   Adenosine-GDP-cobinamide + N1-(alpha-D-ribosyl)-5,6-dimethylbenzimidazole => Adenosylcobalamin + GMP + H+  (cytoplasm)
   Genes: AGI91026.1
   Note: Included by getModelFromHomology

33. aspartate 1-decarboxylase, EC 4.1.1.11, 4.1.1.15
   L-Aspartate + H+ => beta-Alanine + CO2  (cytoplasm)
   Genes: AGI86524.1 or AGI90924.1
   Note: Included by getModelFromHomology

34. pantothenate synthase, EC 6.3.2.1
   beta-Alanine + ATP + (R)-Pantoate => AMP + H+ + (R)-Pantothenate + Diphosphate  (cytoplasm)
   Genes: AGI89815.1
   Note: Included by getModelFromHomology

35. pantothenate kinase, EC 2.7.1.33
   ATP + (R)-Pantothenate <=> D-4'-Phosphopantothenate + ADP + H+  (cytoplasm)
   Genes: AGI89818.1 or AGI90098.1
   Note: Included by getModelFromHomology

36. phosphopantothenate-cysteine ligase, EC 6.3.2.5
   D-4'-Phosphopantothenate + CTP + L-Cysteine => N-((R)-4-Phosphopantothenoyl)-L-cysteine + CMP + H+ + Diphosphate  (cytoplasm)
   Genes: AGI91683.1
   Note: Included by getModelFromHomology

37. phosphopantothenoylcysteine decarboxylase, EC 4.1.1.36
   N-((R)-4-Phosphopantothenoyl)-L-cysteine + H+ => CO2 + Pantetheine 4'-phosphate  (cytoplasm)
   Genes: AGI91683.1
   Note: Included by getModelFromHomology

38. L-aspartate oxidase, EC 1.4.3.16
   L-Aspartate + Ubiquinone => Iminoaspartate + ubiquinol-8  (cytoplasm)
   Genes: AGI89816.1
   Note: Included by getModelFromHomology

39. L-aspartate oxidase, EC 1.5.99
   L-Aspartate + Fumarate => Iminoaspartate + Succinate  (cytoplasm)
   Genes: AGI89816.1
   Note: Included by getModelFromHomology

40. L-aspartate oxidase, EC 1.4.3.16
   L-Aspartate + O2 => Hydrogen peroxide + Iminoaspartate  (cytoplasm)
   Genes: AGI89816.1
   Note: Included by getModelFromHomology

41. cobalt-precorrin 5A acylhydrolase, EC 3.7.1.12
   Cobalt-precorrin 5A + H2O <=> Acetaldehyde + Cobalt-precorrin 5B  (cytoplasm)
   Genes: AGI90992.1
   Note: Included by getModelFromHomology

42. cobalt-precorrin-3B C17-methyltransferase, EC 2.1.1.131
   S-Adenosyl-L-methionine + cobalt-precorrin 3 => S-Adenosyl-L-homocysteine + cobalt-precorrin 4  (cytoplasm)
   Genes: AGI90992.1
   Note: Included by getModelFromHomology

43. cobalt-precorrin-6A reductase, EC 1.3.1.54
   cobalt-precorrin 6 + H+ + NADPH => cobalt-dihydro-precorrin 6 + NADP+  (cytoplasm)
   Genes: AGI90993.1
   Note: Included by getModelFromHomology

44. 3,4-Dihydroxy-2-butanone-4-phosphate synthase, EC 4.1.99.12
   D-Ribulose 5-phosphate => 3,4-dihydroxy-2-butanone 4-phosphate + Formate + H+  (cytoplasm)
   Genes: AGI91717.1
   Note: Included by getModelFromHomology

45. 1-Deoxy-D-xylulose kinase, EC 2.7.1
   ATP + 1-deoxy-D-xylulose => ADP + 1-deoxy-D-xylulose 5-phosphate + H+  (cytoplasm)
   Genes: AGI86601.1 or AGI90795.1
   Note: Included by getModelFromHomology

46. Erythrose 4-phosphate dehydrogenase, EC 1.2.1.72
   D-Erythrose 4-phosphate + H2O + NAD+ => 4-Phospho-D-erythronate + 2 H+ + NADH  (cytoplasm)
   Genes: AGI90106.1 or AGI91240.1 or AGI87358.1 or AGI90106.1 or AGI91240.1
   Note: Included by getModelFromHomology

47. Enoylglutaryl-[ACP] methyl ester reductase, EC 1.3.1.10
   Enoylglutaryl-[acyl-carrier protein] methyl ester + H+ + NADPH => Glutaryl-[acyl-carrier protein] methyl ester + NADP+  (cytoplasm)
   Genes: AGI91329.1
   Note: Included by getModelFromHomology

48. 3-Oxo-pimeloyl-[ACP] methyl ester synthase, EC 2.3.1.179
   Glutaryl-[acyl-carrier protein] methyl ester + H+ + Malonyl-[acyl-carrier protein] => acyl carrier protein + CO2 + 3-Oxo-pimeloyl-[acyl-carrier protein] methyl ester  (cytoplasm)
   Genes: AGI90832.1 or AGI90832.1 or AGI90832.1
   Note: Included by getModelFromHomology

49. 3-Oxo-pimeloyl-[ACP] methyl ester reductase, EC 1.1.1.100
   H+ + NADPH + 3-Oxo-pimeloyl-[acyl-carrier protein] methyl ester => 3-Hydroxypimeloyl-[acyl-carrier protein] methyl ester + NADP+  (cytoplasm)
   Genes: AGI90787.1 or AGI91799.1 or AGI87307.1 or AGI91798.1 or AGI91328.1 or AGI91310.1 or AGI89920.1 or AGI91798.1 or AGI90158.1 or AGI90787.1 or AGI92184.1
   Note: Included by getModelFromHomology

50. Enoylpimeloyl-[ACP] methyl ester reductase, EC 1.3.1.10
   Enoylpimeloyl-[acyl-carrier protein] methyl ester + H+ + NADPH => NADP+ + Pimeloyl-[acyl-carrier protein] methyl ester  (cytoplasm)
   Genes: AGI91329.1
   Note: Included by getModelFromHomology

51. FAD reductase, EC 1.5.1.45
   FAD + H+ + NADPH => FADH2 + NADP+  (cytoplasm)
   Genes: AGI87112.1
   Note: Included by getModelFromHomology

52. S-hydroxymethyl-glutathione dehydrogenase;NAD- and glutathione-dependent formaldehyde dehydrogenase;hydroxymethylglutathione dehydrogenase (NADH), EC 1.1.1.284
   S-(hydroxymethyl)glutathione + NAD+ => S-formylglutathione + H+ + NADH  (cytoplasm)
   Genes: AGI91435.1 or AGI91906.1 or AGI92133.1
   Note: Included by getModelFromHomology

53. flavin reductase, EC 6.2.1.1
   H+ + NADPH + Riboflavin <=> NADP+ + Reduced riboflavin  (cytoplasm)
   Genes: AGI87112.1
   Note: Included by getModelFromHomology

54. GDP diphosphokinase, EC 2.7.6.5
   ATP + GDP => AMP + H+ + Guanosine 3',5'-bis(diphosphate)  (cytoplasm)
   Genes: AGI87470.1 or AGI91649.1 or AGI87470.1 or AGI91649.1
   Note: Included by getModelFromHomology

55. guanosine-3',5'-bis(diphosphate) 3'-diphosphatase, EC 3.1.7.2
   H2O + Guanosine 3',5'-bis(diphosphate) => GDP + Diphosphate  (cytoplasm)
   Genes: AGI87470.1 or AGI91649.1 or AGI87470.1 or AGI91649.1
   Note: Included by getModelFromHomology

56. GTP cyclohydrolase I, EC 3.5.4.16
   GTP + H2O => 2-Amino-4-hydroxy-6-(erythro-1,2,3-trihydroxypropyl)dihydropteridine triphosphate + Formate + H+  (cytoplasm)
   Genes: AGI89773.1
   Note: Included by getModelFromHomology

57. GTP cyclohydrolase II (25drapp), EC 3.5.4.25
   GTP + 3 H2O => 2,5-Diamino-6-(ribosylamino)-4-(3H)-pyrimidinone 5'-phosphate + Formate + 2 H+ + Diphosphate  (cytoplasm)
   Genes: AGI91717.1 or AGI91717.1 or AGI91717.1
   Note: Included by getModelFromHomology

58. diaminohydroxyphosphoribosylaminopryrimidine deaminase (25drapp), EC 3.5.4.26
   2,5-Diamino-6-(ribosylamino)-4-(3H)-pyrimidinone 5'-phosphate + H2O + H+ => 5-Amino-6-(5'-phosphoribosylamino)uracil + Ammonium  (cytoplasm)
   Genes: AGI91714.1
   Note: Included by getModelFromHomology

59. 5-amino-6-(5-phosphoribosylamino)uracil reductase, EC 1.1.1.193
   5-Amino-6-(5'-phosphoribosylamino)uracil + H+ + NADPH <=> 5-Amino-6-(5'-phosphoribitylamino)uracil + NADP+  (cytoplasm)
   Genes: AGI91714.1 or AGI87145.1
   Note: Included by getModelFromHomology

60. GTP diphosphokinase, EC 2.7.6.5
   ATP + GTP => AMP + Guanosine 3'-diphosphate 5'-triphosphate + H+  (cytoplasm)
   Genes: AGI87470.1 or AGI91649.1 or AGI87470.1 or AGI91649.1
   Note: Included by getModelFromHomology

61. guanosine 3'-diphosphate 5'-triphosphate 3'-diphosphatase, EC 3.1.7.2
   Guanosine 3'-diphosphate 5'-triphosphate + H2O => GTP + Diphosphate  (cytoplasm)
   Genes: AGI87470.1 or AGI91649.1 or AGI87470.1 or AGI91649.1
   Note: Included by getModelFromHomology

62. guanosine-5'-triphosphate,3'-diphosphate diphosphatase, EC 3.6.1.11, 3.6.1.40
   Guanosine 3'-diphosphate 5'-triphosphate + H2O => H+ + Phosphate + Guanosine 3',5'-bis(diphosphate)  (cytoplasm)
   Genes: AGI88379.1 or AGI89842.1
   Note: Included by getModelFromHomology

63. 4-hydroxybenzoate octaprenyltransferase, EC 2.5.1.39
   4-hydroxybenzoate + all-trans-Octaprenyl diphosphate => 3-octaprenyl-4-hydroxybenzoate + Diphosphate  (cytoplasm)
   Genes: AGI89904.1 or AGI86789.1
   Note: Included by getModelFromHomology

64. 3-octaprenyl-4-hydroxybenzoate decarboxylase, EC 4.1.1.98
   3-octaprenyl-4-hydroxybenzoate + H+ => 2-octaprenylphenol + CO2  (cytoplasm)
   Genes: AGI89903.1 or AGI89905.1
   Note: Included by getModelFromHomology

65. hydroxymethylpyrimidine kinase (ATP), EC 2.7.1.49
   4-Amino-5-hydroxymethyl-2-methylpyrimidine + ATP <=> 4-Amino-2-methyl-5-phosphomethylpyrimidine + ADP + H+  (cytoplasm)
   Genes: AGI87637.1
   Note: Included by getModelFromHomology

66. phosphomethylpyrimidine kinase, EC 2.7.4.7
   4-Amino-2-methyl-5-phosphomethylpyrimidine + ATP <=> 2-Methyl-4-amino-5-hydroxymethylpyrimidine diphosphate + ADP  (cytoplasm)
   Genes: AGI87637.1
   Note: Included by getModelFromHomology

67. ISC/NIF Cysteine desulfuration, EC 2.8.1.7
   L-Cysteine + [Enzyme]-cysteine => L-Alanine + [Enzyme]-S-sulfanylcysteine  (cytoplasm)
   Genes: AGI91262.1 or AGI91045.1 or AGI87736.1
   Note: Included by getModelFromHomology

68. 8-amino-7-oxononanoate synthase, EC 2.3.1.47
   L-Alanine + Pimeloyl-[acyl-carrier protein] => 8-Amino-7-oxononanoate + acyl carrier protein + CO2  (cytoplasm)
   Genes: AGI86426.1 or AGI91867.1 or AGI92223.1
   Note: Included by getModelFromHomology

69. adenosylmethionine-8-amino-7-oxononanoate transaminase, EC 2.6.1.62
   8-Amino-7-oxononanoate + S-Adenosyl-L-methionine <=> S-Adenosyl-4-methylthio-2-oxobutanoate + 7,8-Diaminononanoate  (cytoplasm)
   Genes: AGI91865.1
   Note: Included by getModelFromHomology

70. dethiobiotin synthase, EC 6.3.3.3
   ATP + CO2 + 7,8-Diaminononanoate <=> ADP + Dethiobiotin + 3 H+ + Phosphate  (cytoplasm)
   Genes: AGI91864.1
   Note: Included by getModelFromHomology

71. Biotin synthase, EC 2.8.1.6
   [2Fe-2S] iron-sulfur cluster + S-Adenosyl-L-methionine + Dethiobiotin => [2Fe-1S] desulfurated iron-sulfur cluster + Biotin + 5'-Deoxyadenosine + H+ + L-Methionine  (cytoplasm)
   Genes: AGI91866.1
   Note: Included by getModelFromHomology

72. SUF [2Fe-2S] regeneration
   [2Fe-1S] desulfurated iron-sulfur cluster + ATP + H2O + SufBCD scaffold complex + SufSE with bound sulfur => ADP + 5 H+ + Phosphate + SufBCD with bound [2Fe-2S] cluster + SufSE sulfur acceptor complex  (cytoplasm)
   Genes: AGI91258.1 and AGI91261.1 and AGI91259.1 and AGI91262.1
   Note: Included by getModelFromHomology

73. SUF [2Fe-2S] Synthesis II
   ATP + FADH2 + 2 Fe2+ + H2O + SufBCD with bound [2Fe-2S] cluster + 2 SufSE with bound sulfur => ADP + FAD + 7 H+ + Phosphate + SufBCD with two bound [2Fe-2S] clusters + 2 SufSE sulfur acceptor complex  (cytoplasm)
   Genes: AGI91258.1 and AGI91261.1 and AGI91259.1 and AGI91262.1
   Note: Included by getModelFromHomology

74. SUF [4Fe-4S] Reduction
   FADH2 + 2 H+ + SufBCD with two bound [2Fe-2S] clusters => FAD + SufBCD with bound [4Fe-4S] cluster  (cytoplasm)
   Genes: AGI91258.1 and AGI91261.1 and AGI91259.1
   Note: Included by getModelFromHomology

75. SUF [4Fe-4S] Transfer
   4 H+ + SufBCD with bound [4Fe-4S] cluster => [4Fe-4S] iron-sulfur cluster + SufBCD scaffold complex  (cytoplasm)
   Genes: AGI91258.1 and AGI91261.1 and AGI91259.1
   Note: Included by getModelFromHomology

76. Lipoate synthase
   [4Fe-4S] iron-sulfur cluster + 2 S-Adenosyl-L-methionine + NAD+ + Protein N6-(octanoyl)lysine => [2Fe-2S] iron-sulfur cluster + 2 5'-Deoxyadenosine + 2 Fe2+ + Protein N6-(lipoyl)lysine + 2 L-Methionine + NADH  (cytoplasm)
   Genes: AGI91010.1
   Note: Included by getModelFromHomology

77. SUF [2Fe-2S] Synthesis
   ATP + FADH2 + 2 Fe2+ + H2O + SufBCD scaffold complex + 2 SufSE with bound sulfur => ADP + FAD + 7 H+ + Phosphate + SufBCD with bound [2Fe-2S] cluster + 2 SufSE sulfur acceptor complex  (cytoplasm)
   Genes: AGI91258.1 and AGI91261.1 and AGI91259.1 and AGI91262.1
   Note: Included by getModelFromHomology

78. SUF [2Fe-2S] Transfer
   4 H+ + SufBCD with bound [2Fe-2S] cluster => [2Fe-2S] iron-sulfur cluster + SufBCD scaffold complex  (cytoplasm)
   Genes: AGI91258.1 and AGI91261.1 and AGI91259.1
   Note: Included by getModelFromHomology

79. SUF Cysteine desulfuration
   L-Cysteine + SufSE sulfur acceptor complex => L-Alanine + SufSE with bound sulfur  (cytoplasm)
   Genes: AGI91262.1
   Note: Included by getModelFromHomology

80. Lipoate-ATP adenylate transferase, EC 6.3.1.20
   ATP + Lipoate => lipoyl-AMP + Diphosphate  (cytoplasm)
   Genes: AGI86885.1
   Note: Included by getModelFromHomology

81. Lipoyl-adenylate protein ligase, EC 6.3.1.20
   lipoyl-AMP => AMP + H+ + Protein N6-(lipoyl)lysine  (cytoplasm)
   Genes: AGI86885.1
   Note: Included by getModelFromHomology

82. Lipoyl(octanoyl) transferase, EC 2.3.1.181
   H+ + Octanoyl-ACP (n-C8:0ACP) => acyl carrier protein + Protein N6-(octanoyl)lysine  (cytoplasm)
   Genes: AGI91011.1
   Note: Included by getModelFromHomology

83. 2C-methyl-D-erythritol 2,4 cyclodiphosphate dehydratase, EC 1.17.4.3
   2-C-methyl-D-erythritol 2,4-cyclodiphosphate + NADH => 1-hydroxy-2-methyl-2-(E)-butenyl 4-diphosphate + H2O + NAD+  (cytoplasm)
   Genes: AGI87556.1 or AGI87556.1
   Note: Included by getModelFromHomology

84. 1-hydroxy-2-methyl-2-(E)-butenyl 4-diphosphate reductase (dmpp), EC 1.17.7.4
   1-hydroxy-2-methyl-2-(E)-butenyl 4-diphosphate + H+ + NADH => Dimethylallyl diphosphate + H2O + NAD+  (cytoplasm)
   Genes: AGI90479.1
   Note: Included by getModelFromHomology

85. dimethylallyltranstransferase, EC 2.5.1.1
   Dimethylallyl diphosphate + Isopentenyl diphosphate => Geranyl diphosphate + Diphosphate  (cytoplasm)
   Genes: AGI91989.1 or AGI86672.1 or AGI87940.1 or AGI92150.1 or AGI86672.1 or AGI87940.1 or AGI92150.1
   Note: Included by getModelFromHomology

86. geranyltranstransferase, EC 2.5.1.10
   Geranyl diphosphate + Isopentenyl diphosphate => Farnesyl diphosphate + Diphosphate  (cytoplasm)
   Genes: AGI91989.1 or AGI86672.1 or AGI87940.1 or AGI92150.1 or AGI86672.1 or AGI87940.1 or AGI92150.1
   Note: Included by getModelFromHomology

87. Undecaprenyl diphosphate synthase, EC 2.5.1.31
   Farnesyl diphosphate + 8 Isopentenyl diphosphate => 8 Diphosphate + Undecaprenyl diphosphate  (cytoplasm)
   Genes: AGI90740.1
   Note: Included by getModelFromHomology

88. 1-hydroxy-2-methyl-2-(E)-butenyl 4-diphosphate reductase (ipdp), EC 1.17.1.2
   1-hydroxy-2-methyl-2-(E)-butenyl 4-diphosphate + H+ + NADH => H2O + Isopentenyl diphosphate + NAD+  (cytoplasm)
   Genes: AGI90479.1
   Note: Included by getModelFromHomology

89. molybdenum cofactor synthase, EC 2.10.1.1
   2 H+ + Molybdate + Adenylated molybdopterin => AMP + Cu2+ + H2O + molybdenum cofactor  (cytoplasm)
   Genes: AGI88503.1 or AGI86528.1 or AGI89402.1
   Note: Included by getModelFromHomology

90. bis-molybdenum cofactor synthase
   molybdenum cofactor + Adenylated molybdopterin => AMP + bis-molybdenum cofactor + Cu2+  (cytoplasm)
   Genes: AGI88503.1 or AGI86528.1 or AGI89402.1
   Note: Included by getModelFromHomology

91. bis-molybdopterin guanine dinucleotide synthase (single GDP)
   bis-molybdenum cofactor + GTP + H+ => bis-molybdopterin mono-guanine dinucleotide + Diphosphate  (cytoplasm)
   Genes: AGI89401.1
   Note: Included by getModelFromHomology

92. bis-molybdopterin guanine dinucleotide synthase
   bis-molybdopterin mono-guanine dinucleotide + GTP + H+ => bis-molybdopterin guanine dinucleotide + Diphosphate  (cytoplasm)
   Genes: AGI89401.1
   Note: Included by getModelFromHomology

93. molybdopterin guanine dinucleotide synthase
   GTP + H+ + molybdenum cofactor => molybdopterin guanine dinucleotide + Diphosphate  (cytoplasm)
   Genes: AGI89401.1
   Note: Included by getModelFromHomology

94. 3-methyl-2-oxobutanoate hydroxymethyltransferase, EC 2.1.2.11
   3-Methyl-2-oxobutanoate + H2O + 5,10-Methylenetetrahydrofolate <=> 2-Dehydropantoate + 5,6,7,8-Tetrahydrofolate  (cytoplasm)
   Genes: AGI90945.1
   Note: Included by getModelFromHomology

95. molybdopterin synthase sulfurylase
   ATP + H+ + MoaD Protein with carboxylate => MoaD Protein with bound AMP + Diphosphate  (cytoplasm)
   Genes: AGI88011.1
   Note: Included by getModelFromHomology

96. NAD diphosphatase, EC 3.6.1.22
   H2O + NAD+ => AMP + 2 H+ + NMN  (cytoplasm)
   Genes: AGI88003.1
   Note: Included by getModelFromHomology

97. NAD kinase, EC 2.7.1.23
   ATP + NAD+ => ADP + H+ + NADP+  (cytoplasm)
   Genes: AGI91357.1
   Note: Included by getModelFromHomology

98. NAD synthase (nh3), EC 6.3.1.5, 6.3.5.1
   ATP + Deamino-NAD+ + Ammonium => AMP + H+ + NAD+ + Diphosphate  (cytoplasm)
   Genes: AGI90948.1
   Note: Included by getModelFromHomology

99. nicotinate-nucleotide diphosphorylase (carboxylating), EC 2.4.2.19
   2 H+ + 5-Phospho-alpha-D-ribose 1-diphosphate + Quinolinate => CO2 + Nicotinate D-ribonucleotide + Diphosphate  (cytoplasm)
   Genes: AGI89817.1
   Note: Included by getModelFromHomology

100. Nicotinate-nucleotide dimethylbenzimidazole phosphoribosyltransferase, EC 2.4.2.21
   5,6-Dimethylbenzimidazole + Nicotinate D-ribonucleotide <=> N1-(5-Phospho-alpha-D-ribosyl)-5,6-dimethylbenzimidazole + H+ + Nicotinate  (cytoplasm)
   Genes: AGI91610.1 or AGI91028.1
   Note: Included by getModelFromHomology

101. alpha-ribazole 5-phosphate phosphatase, EC 3.1.3.73
   N1-(5-Phospho-alpha-D-ribosyl)-5,6-dimethylbenzimidazole + H2O => Phosphate + N1-(alpha-D-ribosyl)-5,6-dimethylbenzimidazole  (cytoplasm)
   Genes: AGI90905.1
   Note: Included by getModelFromHomology

102. nicotinic acid mononucleotide pyrophosphorylase, EC 6.3.4.21
   ATP + H2O + Nicotinate + 5-Phospho-alpha-D-ribose 1-diphosphate => ADP + Nicotinate D-ribonucleotide + Phosphate + Diphosphate  (cytoplasm)
   Genes: AGI88174.1
   Note: Included by getModelFromHomology

103. Octanoate non-lipoylated apo domain ligase
   ATP + H+ + octanoate (n-C8:0) => AMP + Protein N6-(octanoyl)lysine + Diphosphate  (cytoplasm)
   Genes: AGI86885.1
   Note: Included by getModelFromHomology

104. 3-Oxo-glutaryl-[ACP] methyl ester reductase, EC 1.1.1.100
   H+ + NADPH + 3-Oxo-glutaryl-[acyl-carrier protein] methyl ester => 3-Hydroxyglutaryl-[acyl-carrier protein] methyl ester + NADP+  (cytoplasm)
   Genes: AGI90787.1 or AGI91799.1 or AGI87307.1 or AGI91798.1 or AGI91328.1 or AGI91310.1 or AGI89920.1 or AGI91798.1 or AGI90158.1 or AGI90787.1 or AGI92184.1
   Note: Included by getModelFromHomology

105. pyridoxine 5'-phosphate oxidase, EC 1.4.3.5
   O2 + Pyridoxine 5'-phosphate => Hydrogen peroxide + Pyridoxal 5'-phosphate  (cytoplasm)
   Genes: AGI88639.1 or AGI88611.1
   Note: Included by getModelFromHomology

106. riboflavin kinase, EC 2.7.1.26
   ATP + Riboflavin <=> ADP + FMN + H+  (cytoplasm)
   Genes: AGI87535.1
   Note: Included by getModelFromHomology

107. FMN adenylyltransferase, EC 2.7.7.2
   ATP + FMN + H+ <=> FAD + Diphosphate  (cytoplasm)
   Genes: AGI87535.1
   Note: Included by getModelFromHomology

108. FMN reductase, EC 1.5.1.42
   FMN + H+ + NADH <=> Reduced FMN + NAD+  (cytoplasm)
   Genes: AGI89890.1
   Note: Included by getModelFromHomology

109. FMN reductase, EC 1.5.1.38
   FMN + H+ + NADPH <=> Reduced FMN + NADP+  (cytoplasm)
   Genes: AGI89890.1 or AGI87112.1
   Note: Included by getModelFromHomology

110. threonine-phosphate decarboxylase, EC 4.1.1.81
   H+ + L-Threonine O-3-phosphate => D-1-Aminopropan-2-ol O-phosphate + CO2  (cytoplasm)
   Genes: AGI91288.1
   Note: Included by getModelFromHomology

111. tyrosine lyase, EC 4.1.99.19
   S-Adenosyl-L-methionine + NADPH + L-Tyrosine => p-Cresol + 5'-Deoxyadenosine + dehydroglycine + H+ + L-Methionine + NADP+  (cytoplasm)
   Genes: AGI91091.1
   Note: Included by getModelFromHomology

112. tungsten pterin cofactor synthase
   2 H+ + Adenylated molybdopterin + Tungstate => AMP + Cu2+ + H2O + tungsten binding cofactor  (cytoplasm)
   Genes: AGI88503.1 or AGI86528.1 or AGI89402.1
   Note: Included by getModelFromHomology

113. tungsten bispterin cofactor synthase
   Adenylated molybdopterin + tungsten binding cofactor => AMP + tungsten bispterin cofactor + Cu2+  (cytoplasm)
   Genes: AGI88503.1 or AGI86528.1 or AGI89402.1
   Note: Included by getModelFromHomology

114. tungsten bispterin guanine dinucleotide synthase (single GDP)
   tungsten bispterin cofactor + GTP + H+ => tungsten bispterin cofactor mono-guanine dinucleotide + Diphosphate  (cytoplasm)
   Genes: AGI89401.1
   Note: Included by getModelFromHomology

115. tungsten bispterin guanine dinucleotide synthase
   tungsten bispterin cofactor mono-guanine dinucleotide + GTP + H+ => tungsten bispterin cofactor guanine dinucleotide + Diphosphate  (cytoplasm)
   Genes: AGI89401.1
   Note: Included by getModelFromHomology

116. nucleoside triphosphate phosphohydrolase, EC 3.6.1.15
   H2O + Thiamine diphosphate => H+ + Phosphate + Thiamin monophosphate  (cytoplasm)
   Genes: AGI88159.1
   Note: Included by getModelFromHomology

117. thiamine-phosphate kinase, EC 2.7.4.16
   ATP + Thiamin monophosphate => ADP + Thiamine diphosphate  (cytoplasm)
   Genes: AGI87638.1
   Note: Included by getModelFromHomology